A KEGG organism pathway
Organism: Campylobacter coli RM5611 (Prokaryotes > Bacteria > Campylobacterota > Campylobacter)
The steps and any description are KEGG's general ones. This genome's genes are matched to them by orthology.

[Reactions]
  Phosphatidylcholine => (9Z,12Z,15Z)-Octadecatrienoic acid. Phosphatidylcholine + H2O <=> 1-Acyl-sn-glycero-3-phosphocholine + (9Z,12Z,15Z)-Octadecatrienoic acid (R07859, EC 3.1.1.4). Catalysed by phospholipase A1/A2: YSU_02135.
  Phosphatidylcholine => (9Z,12Z,15Z)-Octadecatrienoic acid. Phosphatidylcholine + H2O <=> 2-Acyl-sn-glycero-3-phosphocholine + (9Z,12Z,15Z)-Octadecatrienoic acid (R07860, EC 3.1.1.32). Catalysed by phospholipase A1/A2: YSU_02135.

This pathway is alpha-Linolenic acid metabolism - Campylobacter coli RM5611.
KEGG pathway ccoi00592
Class: Metabolism > Lipid metabolism
